One subsystem of KBase model GCF_000015885.1, a genome-scale metabolic model of Actinobacillus pleuropneumoniae serovar 5b str. L20: 12 reactions and 8 genes.
The model file names no subsystems; reactions are grouped by the subsystem or pathway that their identifiers have in BiGG, VMH, KEGG or MetaCyc, so a group may be only a fragment of its pathway.

- NADPH + H+ + 1-Hydroxy-2-methyl-2-butenyl 4-diphosphate => H2O + NADP + DMAPP in the cytosol. dimethyallyl diphosphate:NADP+ oxidoreductase (EC 1.17.1.2), encoded by APL_RS08030.
- Isopentenyldiphosphate + DMAPP => PPi + H+ + Geranyldiphosphate in the cytosol. Dimethylallyl-diphosphate:isopentenyl-diphosphate (EC 2.5.1.1), encoded by APL_RS04225 and APL_RS10575.
- Isopentenyldiphosphate + Geranyldiphosphate => PPi + H+ + Farnesyldiphosphate in the cytosol. Geranyl-diphosphate:isopentenyl-diphosphate geranyltrans-transferase (EC 2.5.1.10), encoded by APL_RS04225 and APL_RS10575.
- Isopentenyldiphosphate + Farnesyldiphosphate => PPi + H+ + Geranylgeranyl diphosphate in the cytosol. trans,trans-Farnesyl-diphosphate:isopentenyl-diphosphate farnesyltranstransferase (EC 2.5.1.29), encoded by APL_RS10575.
- 8 Isopentenyldiphosphate + Farnesyldiphosphate <=> 8 PPi + 8 H+ + Bactoprenyl diphosphate in the cytosol. Undecaprenyl diphosphate synthase (EC 2.5.1.31), encoded by APL_RS02125.
- NADP + 2-C-methyl-D-erythritol4-phosphate <=> NADPH + H+ + 1-deoxy-D-xylulose5-phosphate in the cytosol. 1-Deoxy-D-xylulose-5-phosphate isomeroreductase (EC 1.1.1.267), encoded by APL_RS02085.
- NADH + H+ + 1-Hydroxy-2-methyl-2-butenyl 4-diphosphate => H2O + NAD + DMAPP in the cytosol. 1-hydroxy-2-methyl-2-(E)-butenyl 4-diphosphate reductase (dmpp) (EC 1.17.1.2), encoded by APL_RS08030.
- NADH + H+ + 1-Hydroxy-2-methyl-2-butenyl 4-diphosphate => H2O + NAD + Isopentenyldiphosphate in the cytosol. isopentenyl-diphosphate:NAD+ oxidoreductase (EC 1.17.1.2), encoded by APL_RS08030.
- CTP + 2-C-methyl-D-erythritol4-phosphate <=> PPi + 4--cytidine5-diphospho-2-C-methyl-D-erythritol in the cytosol. CTP: 2-C-Methyl-D-erythritol 4-phosphate cytidylyltransferase (EC 2.7.7.60), encoded by APL_RS04200.
- ATP + 4--cytidine5-diphospho-2-C-methyl-D-erythritol <=> ADP + H+ + 2-phospho-4--cytidine5-diphospho-2-C-methyl-D-erythritol in the cytosol. ATP:4-(Cytidine 5'-diphospho)-2-C-methyl-D-erythritol 2-phosphotransferase (EC 2.7.1.148), encoded by APL_RS04060.
- 2-phospho-4--cytidine5-diphospho-2-C-methyl-D-erythritol <=> CMP + 2-C-methyl-D-erythritol2-4-cyclodiphosphate in the cytosol. 2-Phospho-4-(cytidine 5'-diphospho)-2-C-methyl-D-erythritol CMP-lyase (cyclizing) (EC 4.6.1.12), encoded by APL_RS04205.
- NADPH + H+ + 1-Hydroxy-2-methyl-2-butenyl 4-diphosphate => H2O + NADP + Isopentenyldiphosphate in the cytosol. isopentenyl-diphosphate:NAD(P)+ oxidoreductase (EC 1.17.1.2), encoded by APL_RS08030.

Genes: APL_RS08030, APL_RS10575, APL_RS02085, APL_RS04205, APL_RS04060, APL_RS04200, APL_RS04225, APL_RS02125

Subsystem: Terpenoid backbone biosynthesis